A KEGG organism pathway
Organism: Sinorhizobium meliloti SM11 (Prokaryotes > Bacteria > Alphaproteobacteria > Sinorhizobium)
The steps and any description are KEGG's general ones. This genome's genes are matched to them by orthology.

Reaction sequence 1 (genes listed for only part of it)
1. Phenylacetic acid => Phenylacetyl-CoA. Reaction R02539. No gene is listed for this step.
2. Phenylacetyl-CoA => 2-(1,2-Epoxy-1,2-dihydrophenyl)acetyl-CoA. Phenylacetyl-CoA + Oxygen + NADPH + H+ <=> 2-(1,2-Epoxy-1,2-dihydrophenyl)acetyl-CoA + H2O + NADP+ (R09838, EC 1.14.13.149). Catalysed by ring-1,2-phenylacetyl-CoA epoxidase subunit PaaA: paaA (SM11_pD0063); ring-1,2-phenylacetyl-CoA epoxidase subunit PaaB: paaB (SM11_pD0064); ring-1,2-phenylacetyl-CoA epoxidase subunit PaaC: paaC (SM11_pD0065); ring-1,2-phenylacetyl-CoA epoxidase subunit PaaD: paaD (SM11_pD0066); ring-1,2-phenylacetyl-CoA epoxidase subunit PaaE: paaE (SM11_pD0067).
3. 2-(1,2-Epoxy-1,2-dihydrophenyl)acetyl-CoA <=> 2-Oxepin-2(3H)-ylideneacetyl-CoA (R09837, EC 5.3.3.18). Catalysed by 2-(1,2-epoxy-1,2-dihydrophenyl)acetyl-CoA isomerase: paaG (SM11_pD0070).
4. 2-Oxepin-2(3H)-ylideneacetyl-CoA => 3-Oxo-5,6-dehydrosuberyl-CoA semialdehyde. 2-Oxepin-2(3H)-ylideneacetyl-CoA + H2O <=> 3-Oxo-5,6-dehydrosuberyl-CoA semialdehyde (R09836, EC 3.3.2.12). Catalysed by oxepin-CoA hydrolase / 3-oxo-5,6-dehydrosuberyl-CoA semialdehyde dehydrogenase: paaZ (SM11_pD0068).
5. 3-Oxo-5,6-dehydrosuberyl-CoA semialdehyde => 3-Oxo-5,6-dehydrosuberyl-CoA. 3-Oxo-5,6-dehydrosuberyl-CoA semialdehyde + NADP+ + H2O <=> 3-Oxo-5,6-dehydrosuberyl-CoA + NADPH + H+ (R09820, EC 1.2.1.91). Catalysed by oxepin-CoA hydrolase / 3-oxo-5,6-dehydrosuberyl-CoA semialdehyde dehydrogenase: paaZ.
6. 3-Oxo-5,6-dehydrosuberyl-CoA => 5-Carboxy-2-pentenoyl-CoA. 3-Oxo-5,6-dehydrosuberyl-CoA + CoA <=> 5-Carboxy-2-pentenoyl-CoA + Acetyl-CoA (R09839, EC 2.3.1.223). Catalysed by 2-(1,2-epoxy-1,2-dihydrophenyl)acetyl-CoA isomerase: paaG.
7. 5-Carboxy-2-pentenoyl-CoA => (3S)-3-Hydroxyadipyl-CoA. 5-Carboxy-2-pentenoyl-CoA + H2O <=> (3S)-3-Hydroxyadipyl-CoA (R06942, EC 4.2.1.17). Catalysed by enoyl-CoA hydratase: SM11_chr3846.
8. (3S)-3-Hydroxyadipyl-CoA => 3-Oxoadipyl-CoA. (3S)-3-Hydroxyadipyl-CoA + NAD+ <=> 3-Oxoadipyl-CoA + NADH + H+ (R06941, EC 1.1.1.157). Catalysed by 3-hydroxybutyryl-CoA dehydrogenase: hbdA (SM11_chr2806).
9. 3-Oxoadipyl-CoA => Succinyl-CoA. Reaction R00829. No gene is listed for this step.

Further reactions
* trans-Cinnamate => cis-3-(3-Carboxyethenyl)-3,5-cyclohexadiene-1,2-diol. trans-Cinnamate + Oxygen + NADH + H+ <=> cis-3-(3-Carboxyethenyl)-3,5-cyclohexadiene-1,2-diol + NAD+ (R06783, EC 1.14.12.19). Catalysed by 3-phenylpropionate/trans-cinnamate dioxygenase ferredoxin reductase component: SM11_chr0445, SM11_chr2678, SM11_chr2682, mocF (SM11_pC1393), mocF (SM11_pD0989); 3-phenylpropionate/trans-cinnamate dioxygenase ferredoxin component: SM11_chr2681, mocE (SM11_pC1391), mocE (SM11_pD0990).
* Phenylpropanoate => cis-3-(Carboxy-ethyl)-3,5-cyclo-hexadiene-1,2-diol. Phenylpropanoate + Oxygen + NADH + H+ <=> cis-3-(Carboxy-ethyl)-3,5-cyclo-hexadiene-1,2-diol + NAD+ (R06782, EC 1.14.12.19). Catalysed by 3-phenylpropionate/trans-cinnamate dioxygenase ferredoxin reductase component: SM11_chr0445, SM11_chr2678, SM11_chr2682, mocF; 3-phenylpropionate/trans-cinnamate dioxygenase ferredoxin component: SM11_chr2681, mocE.
* Phenylpyruvate <=> L-Phenylalanine. L-Phenylalanine + 2-Oxoglutarate <=> Phenylpyruvate + L-Glutamate (R00694, EC 2.6.1.1, 2.6.1.57, 2.6.1.9). Catalysed by aspartate aminotransferase: aatA (SM11_chr0855), aatB (SM11_chr3414); histidinol-phosphate aminotransferase: hisC4 (SM11_chr0713), hisC1 (SM11_chr2824), hisC2 (SM11_chr3396), hisC3 (SM11_pC1575); aromatic-amino-acid transaminase: tatA (SM11_chr3783).
* Phenylpyruvate => 2-Hydroxyphenylacetate. Phenylpyruvate + Oxygen <=> 2-Hydroxyphenylacetate + CO2 (R01372, EC 1.13.11.27). Catalysed by 4-hydroxyphenylpyruvate dioxygenase: hpd (SM11_chr3114).
* D-Phenylalanine <=> Phenylpyruvate. D-Phenylalanine + 2-Oxoglutarate <=> Phenylpyruvate + D-Glutamate (R01582, EC 2.6.1.21). Catalysed by D-alanine transaminase: SM11_chr2105, SM11_pC1707.
* 2-Phenylacetamide => Phenylacetic acid. 2-Phenylacetamide + H2O <=> Phenylacetic acid + Ammonia (R02540, EC 3.5.1.4). Catalysed by amidase: SM11_pC0019, nylA (SM11_pC0302), SM11_pC0897.
* L-Phenylalanine => 2-Phenylacetamide. L-Phenylalanine + Oxygen <=> 2-Phenylacetamide + CO2 (R00698, EC 1.11.1.21). Catalysed by catalase-peroxidase: katB (SM11_pC0012).

Other genes on the map
* SM11_pC0420: D-amino acid dehydrogenase

This pathway is Phenylalanine metabolism - Sinorhizobium meliloti SM11.
KEGG pathway smx00360
Class: Metabolism > Amino acid metabolism
